One subsystem of AGORA2 Bacillus cereus ATCC 10987, a genome-scale metabolic model of Bacillus cereus ATCC 10987, version 2.01: 16 reactions and 35 genes.

reaction | equation | compartment | EC | gene rule | PMID
Phosphoacetylglucosamine Mutase | N-acetyl-D-glucosamine 6-phosphate(2-) <=> N-Acetyl-D-glucosamine 1-phosphate | cytosol | 5.4.2.3 | BCE_RS19915 or WP_001046082.1 | -
UDP-N-Acetylglucosamine Diphosphorylase | N-Acetyl-D-glucosamine 1-phosphate + proton + UTP => Diphosphate + UDP-N-acetyl-alpha-D-glucosamine(2-) | cytosol | 2.7.7.23 | 222523.6.44_5_4.peg | -
UDP-N-acetylglucosamine 2-epimerase | UDP-N-acetyl-alpha-D-glucosamine(2-) <=> UDP-N-acetyl-D-mannosamine | cytosol | 5.1.3.14 | BCE_RS25475 or WP_000140128.1 | -
beta-1,4-N-acetylmannosaminyltransferase | UDP-N-acetyl-D-mannosamine + Undecaprenyl diphospho N-acetyl-glucosamine <=> N-Acetyl-beta-D-mannosaminyl-1,4-N-acetyl-D- glucosaminyldiphosphoundecaprenol + proton + UDP | cytosol | 2.4.1.187 | BCE_RS26585 | -
UDP-N-acetyl-D-mannosamine oxidoreductase | Water + 2 Nicotinamide adenine dinucleotide + UDP-N-acetyl-D-mannosamine => 3 proton + 2 Nicotinamide adenine dinucleotide - reduced + UDP-N-acetyl-D-mannosaminouronate | cytosol | 1.1.1.336 | WP_001103214.1 | -
UDP-N-acetyl-D-glucosamine 2-epimerase (Hydrolysis) | Water + UDP-N-acetyl-alpha-D-glucosamine(2-) <=> N-acetyl-D-mannosamine + proton + UDP | cytosol | 3.2.1.183, 5.1.3.14, 5.1.3.7 | BCE_RS25475 or WP_000140128.1 | -
N-acetylneuraminate synthase | N-acetyl-D-mannosamine + Water + Phosphoenolpyruvate => N-acetylneuraminate + hydrogenphosphate | cytosol | 2.5.1.56, 4.1.3.19 | WP_041184725.1 | -
N-Acetyl-D-Mannosamine Kinase | N-acetyl-D-mannosamine + ATP => N-acetyl-D-mannosamine 6-phosphate(2-) + ADP + proton | cytosol | 2.7.1.60 | BCE_RS09470 | -
N-Acetylneuraminate 9-Phosphate Pyruvate-Lyase (Pyruvate-Phosphorylating) | N-acetyl-D-mannosamine 6-phosphate(2-) + Water + Phosphoenolpyruvate => N-Acetylneuraminate 9-phosphate + hydrogenphosphate | cytosol | 2.5.1.57 | WP_041184725.1 | -
UDP-N-Acetylglucosamine 4-Epimerase | UDP-N-acetyl-alpha-D-glucosamine(2-) <=> UDP-N-acetyl-D-galactosamine(2-) | cytosol | 5.1.3.7 | WP_000723136.1 or BCE_RS01700 or BCE_RS06530 or WP_000996533.1 or BCE_RS26740 or BCE_RS25795 or WP_001230824.1 or BCE_RS26765 or WP_000996578.1 or BCE_RS25790 or WP_000486162.1 or BCE_RS16280 | -
UDP-N-acetylglucosamine 1-carboxyvinyltransferase (EC 2.5.1.7) | Phosphoenolpyruvate + UDP-N-acetyl-alpha-D-glucosamine(2-) <=> hydrogenphosphate + UDP-N-acetyl-3-O-(1-carboxyvinyl)-D-glucosamine | cytosol | 2.5.1.7 | WP_000413260.1 or BCE_RS26180 or BCE_RS25940 or WP_000411263.1 | -
N-Acetylglucosamine-6-Phosphate Deacetylase | N-acetyl-D-glucosamine 6-phosphate(2-) + Water => Acetate + D-Glucosamine 6-phosphate | cytosol | 3.5.1.25 | BCE_RS19735 or WP_001110429.1 or BCE_RS09455 or WP_011040636.1 | -
Glucosamine-6-Phosphate Deaminase | D-Glucosamine 6-phosphate + Water => D-Fructose 6-phosphate + Ammonium | cytosol | 3.5.99.6 | WP_001024206.1 or BCE_RS19730 | -
Glutamine-Fructose-6-Phosphate Transaminase | D-Fructose 6-phosphate + L-glutamine => D-Glucosamine 6-phosphate + L-glutamate | cytosol | 2.6.1.16 | 222523.6.153.peg | -
CDPglucose 4,6-hydro-lyase | CDPglucose => CDP-4-dehydro-6-deoxy-D-glucose + Water | cytosol | 4.2.1.45 | BCE_RS16270 or (BCE_RS17625 or WP_000416709.1) | -
UDPglucosamine 4-epimerase | UDP-glucosamine <=> UDP-galactosamine | cytosol | - | BCE_RS06530 or WP_000996533.1 or BCE_RS26740 or WP_000723136.1 or BCE_RS01700 or BCE_RS26765 or WP_000996578.1 or WP_000486162.1 or BCE_RS16280 or BCE_RS25790 or BCE_RS25795 or WP_001230824.1 | -

Genes: BCE_RS19915, WP_001046082.1, WP_041184725.1, BCE_RS19735, WP_001110429.1, BCE_RS09455, WP_011040636.1, BCE_RS09470, BCE_RS16270, BCE_RS17625, WP_000416709.1, BCE_RS06530, WP_000996533.1, BCE_RS26740, WP_000723136.1, BCE_RS01700, BCE_RS26765, WP_000996578.1, WP_000486162.1, BCE_RS16280, BCE_RS25790, BCE_RS25795, WP_001230824.1, WP_001024206.1, BCE_RS19730, 222523.6.153.peg, BCE_RS26585, WP_001103214.1, BCE_RS25475, WP_000140128.1, WP_000413260.1, BCE_RS26180, BCE_RS25940, WP_000411263.1, 222523.6.44_5_4.peg

Subsystem: Aminosugar metabolism